A KEGG organism pathway
Organism: Xylella fastidiosa MUL0034 (Prokaryotes > Bacteria > other Gammaproteobacteria > Xylella)
The steps and any description are KEGG's general ones. This genome's genes are matched to them by orthology.
Only part of this genome's gene assignments is listed here.

Reactions:
L-Asparagine => L-Aspartate. L-Asparagine + H2O <=> L-Aspartate + Ammonia (R00485, EC 3.5.1.1). Catalysed by L-asparaginase: P303_01405.
3-Cyano-L-alanine => gamma-Glutamyl-beta-cyanoalanine. 3-Cyano-L-alanine + L-Glutamate <=> gamma-Glutamyl-beta-cyanoalanine + H2O (R03970, EC 2.3.2.2). Catalysed by gamma-glutamyltranspeptidase / glutathione hydrolase: P303_10405.
3-Aminopropiononitrile => gamma-Glutamyl-beta-aminopropiononitrile. 3-Aminopropiononitrile + L-Glutamate <=> gamma-Glutamyl-beta-aminopropiononitrile + H2O (R03971, EC 2.3.2.2). Catalysed by gamma-glutamyltranspeptidase / glutathione hydrolase: P303_10405.
Dhurrin => (S)-4-Hydroxymandelonitrile. Dhurrin + H2O <=> (S)-4-Hydroxymandelonitrile + beta-D-Glucose (R10035, EC 3.2.1.21). Catalysed by beta-glucosidase: P303_00710, P303_08280.
Glycine <=> L-Serine. 5,10-Methylenetetrahydrofolate + Glycine + H2O <=> Tetrahydrofolate + L-Serine (R00945, EC 2.1.2.1). Catalysed by glycine hydroxymethyltransferase: glyA (P303_10090).
Prunasin => Mandelonitrile. Prunasin + H2O <=> Mandelonitrile + D-Glucose (R02558, EC 3.2.1.21). Catalysed by beta-glucosidase: P303_00710, P303_08280.
Amygdalin => Prunasin. Prunasin + D-Glucose <=> Amygdalin + H2O (R02985, EC 3.2.1.21). Catalysed by beta-glucosidase: P303_00710, P303_08280.
Lotaustralin => (2R)-2-Hydroxy-2-methylbutanenitrile. Lotaustralin + H2O <=> (2R)-2-Hydroxy-2-methylbutanenitrile + beta-D-Glucose (R10039, EC 3.2.1.21). Catalysed by beta-glucosidase: P303_00710, P303_08280.
Linamarin => Acetone cyanohydrin. Linamarin + H2O <=> Acetone cyanohydrin + beta-D-Glucose (R10040, EC 3.2.1.21). Catalysed by beta-glucosidase: P303_00710, P303_08280.

Name of this pathway: Cyanoamino acid metabolism - Xylella fastidiosa MUL0034
KEGG pathway xfl00460
Class: Metabolism > Metabolism of other amino acids
